Inositol phosphate metabolism in an organism or community that the file does not name
Subsystem of Leaf220 (apachecolab/GEM-Generation-Pipeline), a genome-scale metabolic model of an organism or community that the file does not name. It holds 3 reactions and 3 genes.

1. Myo Inositol 1 phosphate synthase, EC 5.5.1.4
   D-Glucose 6-phosphate -> 1D-myo-Inositol 1-phosphate  (cytosol)
   Genes: WP_055841998.1

2. Myo-inositol 1-phosphatase, EC 3.1.3.25
   H_2O + 1D-myo-Inositol 1-phosphate -> Myo-Inositol + Phosphate  (cytosol)
   Genes: WP_055842928.1

3. Inositol 2-dehydrogenase, EC 1.1.1.18
   Myo-Inositol + NAD+ -> 2-Inosose + H+ + NADH  (cytosol)
   Genes: WP_055839611.1

Genes: WP_055839611.1, WP_055842928.1, WP_055841998.1